Pathway: Biosynthesis of nucleotide sugars - Hirundo rustica (Barn swallow)
KEGG pathway hrt01250
Organism: Hirundo rustica (Barn swallow) (Eukaryotes > Animals > Birds > Passeriformes)
The steps and any description are KEGG's general ones. This genome's genes are matched to them by orthology.
Class: Pathway map

[CMP-Neu5Ac/Neu5Gc biosynthesis, animals, UDP-GlcNAc => CMP-Neu5Ac => CMP-Neu5Gc (module M00955, complete in this genome)]
(1) UDP-N-acetyl-alpha-D-glucosamine => N-Acetyl-D-mannosamine. UDP-N-acetyl-alpha-D-glucosamine + H2O <=> N-Acetyl-D-mannosamine + UDP (R00414, EC 3.2.1.183). Catalysed by bifunctional UDP-N-acetylglucosamine 2-epimerase / N-acetylmannosamine kinase: GNE (120765922).
(2) N-Acetyl-D-mannosamine => N-Acetyl-D-mannosamine 6-phosphate. ATP + N-Acetyl-D-mannosamine <=> ADP + N-Acetyl-D-mannosamine 6-phosphate (R02705, EC 2.7.1.60). Catalysed by bifunctional UDP-N-acetylglucosamine 2-epimerase / N-acetylmannosamine kinase: GNE.
(3) N-Acetyl-D-mannosamine 6-phosphate => N-Acetylneuraminate 9-phosphate. N-Acetylneuraminate 9-phosphate + Orthophosphate <=> N-Acetyl-D-mannosamine 6-phosphate + Phosphoenolpyruvate + H2O (R04435, EC 2.5.1.56, 2.5.1.57). Catalysed by sialic acid synthase: NANS (120765301).
(4) N-Acetylneuraminate 9-phosphate => N-Acetylneuraminate. N-Acetylneuraminate 9-phosphate + H2O <=> N-Acetylneuraminate + Orthophosphate (R01805, EC 3.1.3.29). Catalysed by N-acylneuraminate-9-phosphatase: NANP (120749974).
(5) N-Acetylneuraminate <=> CMP-N-acetylneuraminate. CTP + N-Acetylneuraminate <=> Diphosphate + CMP-N-acetylneuraminate (R01117, EC 2.7.7.43). Catalysed by N-acylneuraminate/3-deoxy-D-glycero-D-galacto-nononate cytidylyltransferase: CMAS (120752391).
(6) CMP-N-acetylneuraminate <=> CMP-N-glycoloylneuraminate. Reaction R01115. No gene is listed for this step.

[UDP-GlcNAc biosynthesis, eukaryotes, Fru-6P => UDP-GlcNAc (module M00892, complete in this genome)]
(1) D-Fructose 6-phosphate => D-Glucosamine 6-phosphate. L-Glutamine + D-Fructose 6-phosphate <=> L-Glutamate + D-Glucosamine 6-phosphate (R00768, EC 2.6.1.16). Catalysed by glutamine---fructose-6-phosphate transaminase (isomerizing): GFPT2 (120759338), GFPT1 (120764100).
(2) D-Glucosamine 6-phosphate => N-Acetyl-D-glucosamine 6-phosphate. Acetyl-CoA + D-Glucosamine 6-phosphate <=> CoA + N-Acetyl-D-glucosamine 6-phosphate (R02058, EC 2.3.1.4). Catalysed by glucosamine-phosphate N-acetyltransferase: GNPNAT1 (120754658).
(3) N-Acetyl-D-glucosamine 6-phosphate <=> N-Acetyl-alpha-D-glucosamine 1-phosphate (R08193, EC 5.4.2.3). Catalysed by phosphoacetylglucosamine mutase: PGM3 (120751133).
(4) N-Acetyl-alpha-D-glucosamine 1-phosphate => UDP-N-acetyl-alpha-D-glucosamine. UTP + N-Acetyl-alpha-D-glucosamine 1-phosphate <=> Diphosphate + UDP-N-acetyl-alpha-D-glucosamine (R00416, EC 2.7.7.23). Catalysed by UDP-N-acetylglucosamine/UDP-N-acetylgalactosamine diphosphorylase: UAP1 (120756793), UAP1L1 (120761711).

[UDP-Glc biosynthesis, Glc => UDP-Glc (module M00549, complete in this genome)]
(1) alpha-D-Glucose => alpha-D-Glucose 6-phosphate. ATP + alpha-D-Glucose <=> ADP + alpha-D-Glucose 6-phosphate (R01786, EC 2.7.1.1, 2.7.1.2). Catalysed by hexokinase: 120755927, HK1 (120756173), HK3 (120759247), 120764097; glucokinase: GCK (120764125).
(2) alpha-D-Glucose 6-phosphate => D-Glucose 1-phosphate. D-Glucose 1-phosphate <=> alpha-D-Glucose 6-phosphate (R00959, EC 5.4.2.2). Catalysed by phosphoglucomutase: PGM1 (120756770); phosphoglucomutase / phosphopentomutase: PGM2 (120753419).
(3) D-Glucose 1-phosphate => UDP-glucose. UTP + D-Glucose 1-phosphate <=> Diphosphate + UDP-glucose (R00289, EC 2.7.7.9). Catalysed by UTP--glucose-1-phosphate uridylyltransferase: UGP2 (120750169).

[GDP-Man biosynthesis, Man => GDP-Man (module M01015, complete in this genome)]
(1) D-Mannose => D-Mannose 6-phosphate. ATP + D-Mannose <=> ADP + D-Mannose 6-phosphate (R01326, EC 2.7.1.1). Catalysed by hexokinase: 120755927, HK1, HK3, 120764097.
(2) D-Mannose 6-phosphate <=> D-Mannose 1-phosphate (R01818, EC 5.4.2.8). Catalysed by phosphomannomutase: PMM1 (120751899), PMM2 (120759843).
(3) D-Mannose 1-phosphate => GDP-mannose. GTP + D-Mannose 1-phosphate <=> Diphosphate + GDP-mannose (R00885, EC 2.7.7.13). Catalysed by mannose-1-phosphate guanylyltransferase: GMPPA (120755446), GMPPB (120758339).

[UDP-Gal biosynthesis, Gal => UDP-Gal (module M00554, complete in this genome)]
(1) alpha-D-Galactose => alpha-D-Galactose 1-phosphate. ATP + alpha-D-Galactose <=> ADP + alpha-D-Galactose 1-phosphate (R01092, EC 2.7.1.6). Catalysed by galactokinase: GALK1 (120760929).
(2) alpha-D-Galactose 1-phosphate => UDP-alpha-D-galactose. UDP-glucose + alpha-D-Galactose 1-phosphate <=> D-Glucose 1-phosphate + UDP-alpha-D-galactose (R00955, EC 2.7.7.12). Catalysed by UDPglucose--hexose-1-phosphate uridylyltransferase: GALT (120765307).

[GDP-L-Fuc biosynthesis, GDP-Man => GDP-L-Fuc (module M01016, complete in this genome)]
(1) GDP-mannose => GDP-4-dehydro-6-deoxy-D-mannose. GDP-mannose <=> GDP-4-dehydro-6-deoxy-D-mannose + H2O (R00888, EC 4.2.1.47). Catalysed by GDPmannose 4,6-dehydratase: GMDS (120757730).
(2) GDP-4-dehydro-6-deoxy-D-mannose => GDP-L-fucose. GDP-L-fucose + NADP+ <=> GDP-4-dehydro-6-deoxy-D-mannose + NADPH + H+ (R05692, EC 1.1.1.271). Catalysed by GDP-L-fucose synthase: GFUS (120753111).

[GDP-L-Fuc biosynthesis, L-Fuc => GDP-L-Fuc (module M01001, complete in this genome)]
(1) L-Fucose => L-Fucose 1-phosphate. ATP + L-Fucose <=> ADP + L-Fucose 1-phosphate (R03161, EC 2.7.1.52). Catalysed by fucokinase: FCSK (120757970).
(2) L-Fucose 1-phosphate => GDP-L-fucose. GTP + L-Fucose 1-phosphate <=> Diphosphate + GDP-L-fucose (R01951, EC 2.7.7.30). Catalysed by fucose-1-phosphate guanylyltransferase: FPGT (120756525).

[UDP-Xyl/L-Ara biosynthesis, UDP-Glc => UDP-Xyl => UDP-L-Ala (module M00997, partly present)]
(1) UDP-glucose => UDP-glucuronate. UDP-glucose + H2O + 2 NAD+ <=> UDP-glucuronate + 2 NADH + 2 H+ (R00286, EC 1.1.1.22). Catalysed by UDPglucose 6-dehydrogenase: UGDH (120753392).
(2) UDP-glucuronate => UDP-D-xylose. UDP-glucuronate <=> UDP-D-xylose + CO2 (R01384, EC 4.1.1.35). Catalysed by UDP-glucuronate decarboxylase: UXS1 (120749196).
(3) UDP-D-xylose <=> UDP-L-arabinose. Reaction R01473. No gene is listed for this step.

[Further reactions]
* dTDP-glucose => dTDP-4-oxo-6-deoxy-D-glucose. dTDP-glucose <=> dTDP-4-oxo-6-deoxy-D-glucose + H2O (R06513, EC 4.2.1.46). Catalysed by dTDP-glucose 4,6-dehydratase: TGDS (120749558).
* D-Fructose 6-phosphate <=> D-Mannose 6-phosphate. D-Mannose 6-phosphate <=> D-Fructose 6-phosphate (R00772, EC 5.3.1.8). Catalysed by mannose-6-phosphate isomerase: MPI (120758565).
* N-Acetyl-alpha-D-galactosamine 1-phosphate => UDP-N-acetyl-D-galactosamine. UTP + N-Acetyl-alpha-D-galactosamine 1-phosphate <=> Diphosphate + UDP-N-acetyl-D-galactosamine (R10183, EC 2.7.7.83). Catalysed by UDP-N-acetylglucosamine/UDP-N-acetylgalactosamine diphosphorylase: UAP1, UAP1L1.
* D-Mannose 6-phosphate => 3-Deoxy-D-glycero-D-galacto-non-2-ulopyranosonate 9-phosphate. Phosphoenolpyruvate + D-Mannose 6-phosphate + H2O <=> 3-Deoxy-D-glycero-D-galacto-non-2-ulopyranosonate 9-phosphate + Orthophosphate (R11439, EC 2.5.1.132). Catalysed by sialic acid synthase: NANS.
* 3-Deoxy-D-glycero-D-galacto-non-2-ulopyranosonate => CMP-3-deoxy-D-glycero-D-galacto-non-2-ulopyranosonate. CTP + 3-Deoxy-D-glycero-D-galacto-non-2-ulopyranosonate <=> Diphosphate + CMP-3-deoxy-D-glycero-D-galacto-non-2-ulopyranosonate (R11441, EC 2.7.7.92). Catalysed by N-acylneuraminate/3-deoxy-D-glycero-D-galacto-nononate cytidylyltransferase: CMAS.
* myo-Inositol => D-Glucuronate. myo-Inositol + Oxygen <=> D-Glucuronate + H2O (R01184, EC 1.13.99.1). Catalysed by inositol oxygenase: MIOX (120751803).
* UDP-glucose <=> UDP-alpha-D-galactose (R00291, EC 5.1.3.2). Catalysed by UDP-glucose 4-epimerase: GALE (120763176).
* alpha-D-Glucose 6-phosphate <=> D-Fructose 6-phosphate (R13199, EC 5.3.1.9). Catalysed by glucose-6-phosphate isomerase: GPI (120757614).
* D-Fructose => D-Fructose 6-phosphate. ATP + D-Fructose <=> ADP + D-Fructose 6-phosphate (R00760, EC 2.7.1.1). Catalysed by hexokinase: 120755927, HK1, HK3, 120764097.
* D-Glucosamine => D-Glucosamine 6-phosphate. ATP + D-Glucosamine <=> ADP + D-Glucosamine 6-phosphate (R01961, EC 2.7.1.1). Catalysed by hexokinase: 120755927, HK1, HK3, 120764097.
* N-Acetyl-D-galactosamine => N-Acetyl-alpha-D-galactosamine 1-phosphate. N-Acetyl-D-galactosamine + ATP <=> N-Acetyl-alpha-D-galactosamine 1-phosphate + ADP (R08967, EC 2.7.1.157). Catalysed by N-acetylgalactosamine kinase: GALK2 (120758895).

[Modules complete in this genome]
* UDP-Glc biosynthesis, Glc => UDP-Glc (M00549)
* UDP-Gal biosynthesis, Gal => UDP-Gal (M00554)
* UDP-GlcNAc biosynthesis, eukaryotes, Fru-6P => UDP-GlcNAc (M00892)
* CMP-Neu5Ac/Neu5Gc biosynthesis, animals, UDP-GlcNAc => CMP-Neu5Ac => CMP-Neu5Gc (M00955)
* GDP-L-Fuc biosynthesis, GDP-Man => GDP-L-Fuc (M01016)
* GDP-Man biosynthesis, Man => GDP-Man (M01015)
* GDP-L-Fuc biosynthesis, L-Fuc => GDP-L-Fuc (M01001)
* GDP-Man biosynthesis, Fru-6P => GDP-Man (M01000)
